Galactose metabolism in Chlamydia psittaci WC
Subsystem of Path2Models BMID000000142557, a genome-scale metabolic model of Chlamydia psittaci WC. It holds 4 reactions and 1 gene.
The model assigns no subsystems; reactions are grouped by the KEGG pathway of their KEGG reaction, so a group may be only a fragment of its pathway. Arrows are two-way because the pipeline did not curate directions.

reaction | equation | compartment | EC | gene rule | PMID
MNXR4173_i: ATP:D-tagatose-6-phosphate 1-phosphotransferase | H(+) + D-tagatose 1,6-bisphosphate + ADP <-> ATP + D-tagatofuranose 6-phosphate(2-) | intracellular | 2.7.1.11, 2.7.1.144, 2.7.1.145, 2.7.1.56 | B603_0658 | -
MNXR59463_i: CTP:D-Tagatose 6-phosphate 1-phosphotransferase | 2 H(+) + D-tagatose 1,6-bisphosphate + CDP <-> CTP(3-) + D-tagatofuranose 6-phosphate(2-) | intracellular | 2.7.1.11 | B603_0658 | -
MNXR59464_i: UTP:D-Tagatose 6-phosphate 1-phosphotransferase | 2 H(+) + D-tagatose 1,6-bisphosphate + UDP <-> UTP (3-) + D-tagatofuranose 6-phosphate(2-) | intracellular | 2.7.1.11 | B603_0658 | -
MNXR59465_i: ITP:D-Tagatose 6-phosphate 1-phosphotransferase | 2 H(+) + D-tagatose 1,6-bisphosphate + IDP <-> ITP(3-) + D-tagatofuranose 6-phosphate(2-) | intracellular | 2.7.1.11 | B603_0658 | -